A KEGG organism pathway
Organism: Pseudoalteromonas sp. MM1 (Prokaryotes > Bacteria > other Gammaproteobacteria > Pseudoalteromonas)
Derived from the reference map by orthology, which does not show that the pathway is active here.

Reactions:
Acetyl-CoA <=> Acetoacetyl-CoA. 2 Acetyl-CoA <=> CoA + Acetoacetyl-CoA (R00238, EC 2.3.1.9). Catalysed by acetyl-CoA C-acetyltransferase: ivdA (PspMM1_15480).
(S)-3-Hydroxy-3-methylglutaryl-CoA => Acetoacetate + Acetyl-CoA. (S)-3-Hydroxy-3-methylglutaryl-CoA <=> Acetyl-CoA + Acetoacetate (R01360, EC 4.1.3.4). Catalysed by hydroxymethylglutaryl-CoA lyase: PspMM1_15420.
Succinate semialdehyde => Succinate. Succinate semialdehyde + NAD+ + H2O <=> Succinate + NADH + H+ (R00713, EC 1.2.1.16). Catalysed by succinate-semialdehyde dehydrogenase / glutarate-semialdehyde dehydrogenase: PspMM1_04190, PspMM1_07280.
Succinate semialdehyde => Succinate. Succinate semialdehyde + NADP+ + H2O <=> Succinate + NADPH + H+ (R00714, EC 1.2.1.16, 1.2.1.79). Catalysed by succinate-semialdehyde dehydrogenase / glutarate-semialdehyde dehydrogenase: PspMM1_04190, PspMM1_07280.
Acetoacetate <=> Acetoacetyl-CoA. Succinyl-CoA + Acetoacetate <=> Succinate + Acetoacetyl-CoA (R00410, EC 2.8.3.5). Catalysed by 3-oxoacid CoA-transferase subunit A: dhcA (PspMM1_15410); 3-oxoacid CoA-transferase subunit B: liuG (PspMM1_15400).
Succinate <=> Fumarate. Quinone + Succinate <=> Hydroquinone + Fumarate (R02164, EC 1.3.5.1). Catalysed by succinate dehydrogenase flavoprotein subunit: sdhA (PspMM1_17030); succinate dehydrogenase iron-sulfur subunit: sdhB (PspMM1_17020); succinate dehydrogenase cytochrome b subunit: sdhC (PspMM1_17050); succinate dehydrogenase membrane anchor subunit: sdhD (PspMM1_17040).
Pyruvate => (S)-2-Acetolactate. (S)-2-Acetolactate + CO2 <=> 2 Pyruvate (R00226, EC 2.2.1.6). Catalysed by acetolactate synthase I/II/III large subunit: ilvG (PspMM1_02710), ilvB-1 (PspMM1_37090); acetolactate synthase I/III small subunit: ilvH (PspMM1_37080); acetolactate synthase II small subunit: ilvM (PspMM1_02720).
Crotonoyl-CoA => Butanoyl-CoA. Butanoyl-CoA + NAD+ <=> Crotonoyl-CoA + NADH + H+ (R01171, EC 1.3.1.44). Catalysed by enoyl-[acyl-carrier protein] reductase / trans-2-enoyl-CoA reductase (NAD+): fabV (PspMM1_08720).
Crotonoyl-CoA <=> (S)-3-Hydroxybutanoyl-CoA. (S)-3-Hydroxybutanoyl-CoA <=> Crotonoyl-CoA + H2O (R03026, EC 4.2.1.17). Catalysed by 3-hydroxyacyl-CoA dehydrogenase / enoyl-CoA hydratase / 3-hydroxybutyryl-CoA epimerase: fadJ (PspMM1_10360); 3-hydroxyacyl-CoA dehydrogenase / enoyl-CoA hydratase / 3-hydroxybutyryl-CoA epimerase / enoyl-CoA isomerase: fadB (PspMM1_00110).
(S)-3-Hydroxybutanoyl-CoA <=> Acetoacetyl-CoA. (S)-3-Hydroxybutanoyl-CoA + NAD+ <=> Acetoacetyl-CoA + NADH + H+ (R01975, EC 1.1.1.35). Catalysed by 3-hydroxyacyl-CoA dehydrogenase / enoyl-CoA hydratase / 3-hydroxybutyryl-CoA epimerase: fadJ; 3-hydroxyacyl-CoA dehydrogenase / enoyl-CoA hydratase / 3-hydroxybutyryl-CoA epimerase / enoyl-CoA isomerase: fadB.
(S)-3-Hydroxybutanoyl-CoA <=> (R)-3-Hydroxybutanoyl-CoA (R03276, EC 5.1.2.3). Catalysed by 3-hydroxyacyl-CoA dehydrogenase / enoyl-CoA hydratase / 3-hydroxybutyryl-CoA epimerase: fadJ; 3-hydroxyacyl-CoA dehydrogenase / enoyl-CoA hydratase / 3-hydroxybutyryl-CoA epimerase / enoyl-CoA isomerase: fadB.
Glutaconyl-1-CoA => Crotonoyl-CoA. Glutaconyl-1-CoA <=> Crotonoyl-CoA + CO2 (R03028, EC 1.3.8.6, 7.2.4.5). Catalysed by carboxybiotin decarboxylase: oadB (PspMM1_06430).

This pathway is Butanoate metabolism - Pseudoalteromonas sp. MM1.
KEGG pathway psmm00650
Class: Metabolism > Carbohydrate metabolism
